One subsystem of KBase model GCF_000802245.2, a genome-scale metabolic model of Streptomyces pluripotens: 7 reactions and 20 genes.
The model file names no subsystems; reactions are grouped by the subsystem or pathway that their identifiers have in BiGG, VMH, KEGG or MetaCyc, so a group may be only a fragment of its pathway.

1. 2-phenylacetamide amidohydrolase, EC 3.5.1.4
   H2O + H+ + 2-Phenylacetamide <=> NH3 + PACT  (cytosol)
   Genes: LK06_RS27840 and LK06_RS27855 and LK06_RS15340
   KEGG R02540

2. Phenylacetate:CoA ligase, EC 6.2.1.30
   ATP + CoA + PACT => PPi + AMP + 2 H+ + Phenylacetyl-CoA  (cytosol)
   Genes: LK06_RS30565
   KEGG R02539

3. acetaldehyde:NAD+ oxidoreductase (CoA-acetylating), EC 1.2.1.10
   NAD + CoA + Acetaldehyde <=> NADH + Acetyl-CoA + H+  (cytosol)
   Genes: LK06_RS29310
   KEGG R00228

4. (S)-3-hydroxyacyl-CoA:NAD+ oxidoreductase, EC 1.1.1.157, 1.1.1.35
   NAD + 4 H+ + (3S)-3-Hydroxyadipyl-CoA <=> NADH + 3-Oxoadipyl-CoA  (cytosol)
   Genes: LK06_RS28000 and LK06_RS23365 and LK06_RS26595 and LK06_RS28625 and LK06_RS04765
   KEGG R06941

5. 4-hydroxy-2-oxopentanoate pyruvate-lyase (acetaldehyde-forming), EC 4.1.3.39
   Pyruvate + Acetaldehyde <=> 4-Hydroxy-2-oxovalerate  (cytosol)
   Genes: LK06_RS32100 and LK06_RS02765
   KEGG R00750

6. L-Phenylalanine:2-oxoglutarate aminotransferase, EC 2.6.1.1, 2.6.1.5, 2.6.1.57
   2-Oxoglutarate + L-Phenylalanine <=> L-Glutamate + Phenylpyruvate  (cytosol)
   Genes: LK06_RS32150 and LK06_RS00020 and LK06_RS07150 and LK06_RS16125 and LK06_RS27260
   KEGG R00694

7. Phenylpyruvate:oxygen oxidoreductase (hydroxylating,decarboxylating), EC 1.13.11.27
   O2 + Phenylpyruvate => CO2 + 2-Hydroxyphenylacetate  (cytosol)
   Genes: LK06_RS11300 and LK06_RS02705 and LK06_RS31785
   KEGG R01372

Subsystem: Phenylalanine metabolism